INTRACELLULAR SOURCE/SINK in an organism or community that the file does not name
Subsystem of Reduced_model_CF_WT_P6_Bio142 (LewisLabUCSD/iCHO3K), a genome-scale metabolic model of an organism or community that the file does not name. It holds 5 reactions.

Boundary reactions, endoplasmic reticulum, both ways: glycophosphatidylinositol (gpi)-anchored protein precursor; protein-linked asparagine residue (n-glycosylation site).
Boundary reactions, Golgi apparatus, both ways: protein-linked serine or threonine residue (o-glycosylation site).
Boundary reactions, cytosol, both ways: tyr-194 of apo-glycogenin protein (primer for glycogen synthesis).
Boundary reactions, nucleus, leaves the system: dna cytosine.